One subsystem of blankName (saracardoso/Metabolic_Models), a genome-scale metabolic model of Homo sapiens: 22 reactions and 11 genes.

- 3-oxo-10(R)-hydroxy-octadeca-(6E,8E,12Z)-trienoate + CoA -> 8(R)-hydroxy-hexadeca-(4E,6E,10Z)-trienoate + acetyl-CoA in the mitochondria. MAR01174 (EC 2.3.1.16, 1.1.1.211), encoded by HADHA and HADHB and ACAA2. PMID 11356170.
- 8(R)-hydroxy-hexadeca-(4E,6E,10Z)-trienoate + O2 -> 8(R)-hydroxy-hexadeca-(2E,4E,6E,10Z)-tetraenoate + H2O2 in the mitochondria. MAR01175 (EC 1.3.3.6), encoded by ACOX3 or ACOX1. PMID 11356170.
- 8(R)-hydroxy-hexadeca-(2E,4E,6E,10Z)-tetraenoate + H+ + NADPH -> 8(R)-hydroxy-hexadeca-(2E,6E,10Z)-trienoate + NADP+ in the mitochondria. MAR01176 (EC 1.3.1.34), encoded by DECR1 or DECR2. PMID 11356170.
- 8(R)-hydroxy-hexadeca-(2E,6E,10Z)-trienoate + H2O -> 3(S),8(R)-dihydroxy-(6E,10Z)-hexadecadienoate in the mitochondria. MAR01177 (EC 4.2.1.17), encoded by HADHA and EHHADH and ECHS1. PMID 11356170.
- 3(S),8(R)-dihydroxy-(6E,10Z)-hexadecadienoate + NAD+ -> 3-oxo-8(R)-hydroxy-hexadeca-(6E,10Z)-dienoate + H+ + NADH in the mitochondria. MAR01178 (EC 1.1.1.35, 1.1.1.211), encoded by HSD17B10 and HADHA and HADH. PMID 11356170.
- 3-oxo-8(R)-hydroxy-hexadeca-(6E,10Z)-dienoate + CoA -> 6(R)-hydroxy-tetradeca-(4E,8Z)-dienoate + acetyl-CoA in the mitochondria. MAR01179 (EC 2.3.1.16, 1.1.1.211), encoded by HADHA and HADHB and ACAA2. PMID 11356170.
- 6(R)-hydroxy-tetradeca-(4E,8Z)-dienoate + O2 -> 6(R)-hydroxy-tetradeca-(2E,4E,8Z)-trienoate + H2O2 in the mitochondria. MAR01180 (EC 1.3.3.6), encoded by ACOX3 or ACOX1. PMID 11356170.
- 6(R)-hydroxy-tetradeca-(2E,4E,8Z)-trienoate + H+ + NADPH <-> 6(R)-hydroxy-tetradeca-(2E,8Z)-dienoate + NADP+ in the mitochondria. MAR01181 (EC 1.3.1.34), encoded by DECR1 or DECR2. PMID 11356170.
- 6(R)-hydroxy-tetradeca-(2E,8Z)-dienoate + H2O -> 3(S),6(R)-dihydroxy-tetradec-(8Z)-enoate in the mitochondria. MAR01182 (EC 4.2.1.17), encoded by HADHA and EHHADH and ECHS1. PMID 11356170.
- 3(S),6(R)-dihydroxy-tetradec-(8Z)-enoate + NAD+ -> 3-oxo-6(R)-hydroxy-tetradec-8-cis-enoate + H+ + NADH in the mitochondria. MAR01183 (EC 1.1.1.35, 1.1.1.211), encoded by HSD17B10 and HADHA and HADH. PMID 11356170.
- 3-oxo-6(R)-hydroxy-tetradec-8-cis-enoate + CoA -> 4(R)-hydroxy-dodec-(6Z)-enoate + acetyl-CoA in the mitochondria. MAR01184 (EC 2.3.1.16, 1.1.1.211), encoded by HADHA and HADHB and ACAA2. PMID 11356170.
- 3-oxo-8(S)-hydroxy-hexadeca-(6E,10Z)-dienoate + CoA <-> 6(S)-hydroxy-tetradeca-(4E,8Z)-dienoate + acetyl-CoA in the mitochondria. MAR01221 (EC 2.3.1.16, 1.1.1.211), encoded by HADHA and HADHB and ACAA2. PMID 11356170.
- 6(S)-hydroxy-tetradeca-(4E,8Z)-dienoate + O2 -> 6(S)-hydroxy-tetradeca-(2E,4E,8Z)-trienoate + H2O2 in the mitochondria. MAR01223 (EC 1.3.3.6), encoded by ACOX3 or ACOX1. PMID 11356170.
- 6(S)-hydroxy-tetradeca-(2E,4E,8Z)-trienoate + H+ + NADPH <-> 6(S)-hydroxy-tetradeca-(2E,8Z)-dienoate + NADP+ in the mitochondria. MAR01222 (EC 1.3.1.34), encoded by DECR1 or DECR2. PMID 11356170.
- 6(S)-hydroxy-tetradeca-(2E,8Z)-dienoate + H2O -> 3(S),6(S)-dihydroxy-tetradec-(8Z)-enoate in the mitochondria. MAR01224 (EC 4.2.1.17), encoded by HADHA and EHHADH and ECHS1. PMID 11356170.
- 3(S),6(S)-dihydroxy-tetradec-(8Z)-enoate + NAD+ -> 3-oxo-6(S)-hydroxy-tetradec-(8Z)-enoate + H+ + NADH in the mitochondria. MAR01225 (EC 1.1.1.35, 1.1.1.211), encoded by HSD17B10 and HADHA and HADH. PMID 11356170.
- 3-oxo-6(S)-hydroxy-tetradec-(8Z)-enoate + CoA -> 4(S)-hydroxy-dodec-(6Z)-enoate + acetyl-CoA in the mitochondria. MAR01226 (EC 2.3.1.16, 1.1.1.211), encoded by HADHA and HADHB and ACAA2. PMID 11356170.
- 3-oxo-10(S)-hydroxy-octadeca-(6E,8E,12Z)-trienoate + CoA -> 8(S)-hydroxy-hexadeca-(4E,6E,10Z)-trienoate + acetyl-CoA in the mitochondria. MAR01216 (EC 2.3.1.16, 1.1.1.211), encoded by HADHA and HADHB and ACAA2. PMID 11356170.
- 8(S)-hydroxy-hexadeca-(4E,6E,10Z)-trienoate + O2 -> 8(S)-hydroxy-hexadeca-(2E,4E,6E,10Z)-tetraenoate + H2O2 in the mitochondria. MAR01217 (EC 1.3.3.6), encoded by ACOX3 or ACOX1. PMID 11356170.
- 8(S)-hydroxy-hexadeca-(2E,4E,6E,10Z)-tetraenoate + H+ + NADPH -> 8(S)-hydroxy-hexadeca-(2E,6E,10Z)-trienoate + NADP+ in the mitochondria. MAR01218 (EC 1.3.1.34), encoded by DECR1 or DECR2. PMID 11356170.
- 3(S),8(S)-dihydroxy-(6E,10Z)-hexadecadienoate <-> 8(S)-hydroxy-hexadeca-(2E,6E,10Z)-trienoate + H2O in the mitochondria. MAR01219 (EC 4.2.1.17), encoded by HADHA and EHHADH and ECHS1. PMID 11356170.
- 3(S),8(S)-dihydroxy-(6E,10Z)-hexadecadienoate + NAD+ <-> 3-oxo-8(S)-hydroxy-hexadeca-(6E,10Z)-dienoate + H+ + NADH in the mitochondria. MAR01220 (EC 1.1.1.35, 1.1.1.211), encoded by HSD17B10 and HADHA and HADH. PMID 11356170.

Subsystem: Beta oxidation of poly-unsaturated fatty acids (mitochondrial)